2751.0 (lanl/friendlyNets): Glutathione metabolism
Organism: Carnobacterium maltaromaticum
5 reactions and 6 genes.
The model file names no subsystems; reactions are grouped by the subsystem or pathway that their identifiers have in BiGG, VMH, KEGG or MetaCyc, so a group may be only a fragment of its pathway.

1. L-cysteinylglycine dipeptidase (rxn00650_c0), EC 3.4.11.1, 3.4.11.2, 3.4.11.23
   Cys-Gly + H2O <-> Glycine + L-Cysteine  (cytosol)
   Genes: WP_010054184.1 or WP_157455740.1 or WP_157454869.1

2. gamma-L-Glutamyl-L-cysteine:glycine ligase (ADP-forming) (rxn00351_c0), EC 6.3.2.3
   ATP + Glycine + gamma-Glutamylcysteine -> ADP + Phosphate + GSH + H+  (cytosol)
   Genes: WP_157455164.1

3. Glutathione:hydrogen-peroxide oxidoreductase (rxn00205_c0), EC 1.11.1.9
   H2O2 + 2 GSH -> Oxidized glutathione + 2 H2O  (cytosol)
   Genes: WP_157456302.1

4. glutathione:NADP+ oxidoreductase (rxn00086_c0), EC 1.6.4.2, 1.8.1.7
   NADP + 2 GSH <-> NADPH + H+ + Oxidized glutathione  (cytosol)
   Genes: WP_157455868.1

5. L-Glutamate:L-cysteine gamma-ligase (ADP-forming) (rxn00646_c0), EC 6.3.2.2
   L-Glutamate + L-Cysteine + ATP -> ADP + Phosphate + H+ + gamma-Glutamylcysteine  (cytosol)
   Genes: WP_157455164.1

Genes: WP_157455164.1, WP_010054184.1, WP_157455740.1, WP_157454869.1, WP_157456302.1, WP_157455868.1